Pathway: Purine metabolism - Thermotoga maritima Tma100
KEGG pathway tmq00230
Organism: Thermotoga maritima Tma100 (Prokaryotes > Bacteria > Thermotogota > Thermotoga)
Projected from a reference pathway through KEGG orthologs, so not all of it need apply to this organism.
Class: Metabolism > Nucleotide metabolism

[De novo purine biosynthesis, PRPP + glutamine => IMP (module M00048, complete in this genome)]
1) 5-Phospho-alpha-D-ribose 1-diphosphate + L-Glutamine => 5-Phosphoribosylamine. 5-Phosphoribosylamine + Diphosphate + L-Glutamate <=> L-Glutamine + 5-Phospho-alpha-D-ribose 1-diphosphate + H2O (R01072, EC 2.4.2.14). Catalysed by amidophosphoribosyltransferase: THMB_1272.
2) 5-Phosphoribosylamine => 5'-Phosphoribosylglycinamide. ATP + 5-Phosphoribosylamine + Glycine <=> ADP + Orthophosphate + 5'-Phosphoribosylglycinamide (R04144, EC 6.3.4.13). Catalysed by phosphoribosylamine---glycine ligase: THMB_1275.
3) 5'-Phosphoribosylglycinamide => 5'-Phosphoribosyl-N-formylglycinamide. 10-Formyltetrahydrofolate + 5'-Phosphoribosylglycinamide <=> Tetrahydrofolate + 5'-Phosphoribosyl-N-formylglycinamide (R04325, EC 2.1.2.2). Catalysed by phosphoribosylglycinamide formyltransferase 1: THMB_1273.
4) 5'-Phosphoribosyl-N-formylglycinamide => 2-(Formamido)-N1-(5'-phosphoribosyl)acetamidine. ATP + 5'-Phosphoribosyl-N-formylglycinamide + L-Glutamine + H2O <=> ADP + Orthophosphate + 2-(Formamido)-N1-(5'-phosphoribosyl)acetamidine + L-Glutamate (R04463, EC 6.3.5.3). Catalysed by phosphoribosylformylglycinamidine synthase subunit PurS: THMB_1269; phosphoribosylformylglycinamidine synthase subunit PurQ / glutaminase: THMB_1270; phosphoribosylformylglycinamidine synthase subunit PurL: THMB_1271.
5) 2-(Formamido)-N1-(5'-phosphoribosyl)acetamidine => Aminoimidazole ribotide. ATP + 2-(Formamido)-N1-(5'-phosphoribosyl)acetamidine <=> ADP + Orthophosphate + Aminoimidazole ribotide (R04208, EC 6.3.3.1). Catalysed by phosphoribosylformylglycinamidine cyclo-ligase: THMB_1276.
6) Aminoimidazole ribotide => 5-Carboxyamino-1-(5-phospho-D-ribosyl)imidazole. ATP + Aminoimidazole ribotide + HCO3- <=> ADP + Orthophosphate + 5-Carboxyamino-1-(5-phospho-D-ribosyl)imidazole (R07404, EC 6.3.4.18). Catalysed by 5-(carboxyamino)imidazole ribonucleotide synthase: THMB_0453.
7) 5-Carboxyamino-1-(5-phospho-D-ribosyl)imidazole <=> 1-(5-Phospho-D-ribosyl)-5-amino-4-imidazolecarboxylate (R07405, EC 5.4.99.18). Catalysed by 5-(carboxyamino)imidazole ribonucleotide mutase: THMB_0452.
8) 1-(5-Phospho-D-ribosyl)-5-amino-4-imidazolecarboxylate <=> 1-(5'-Phosphoribosyl)-5-amino-4-(N-succinocarboxamide)-imidazole. ATP + 1-(5-Phospho-D-ribosyl)-5-amino-4-imidazolecarboxylate + L-Aspartate <=> ADP + Orthophosphate + 1-(5'-Phosphoribosyl)-5-amino-4-(N-succinocarboxamide)-imidazole (R04591, EC 6.3.2.6). Catalysed by phosphoribosylaminoimidazole-succinocarboxamide synthase: THMB_1268.
9) 1-(5'-Phosphoribosyl)-5-amino-4-(N-succinocarboxamide)-imidazole <=> 1-(5'-Phosphoribosyl)-5-amino-4-imidazolecarboxamide. 1-(5'-Phosphoribosyl)-5-amino-4-(N-succinocarboxamide)-imidazole <=> Fumarate + 1-(5'-Phosphoribosyl)-5-amino-4-imidazolecarboxamide (R04559, EC 4.3.2.2). Catalysed by adenylosuccinate lyase: THMB_1118.
10) 1-(5'-Phosphoribosyl)-5-amino-4-imidazolecarboxamide => 1-(5'-Phosphoribosyl)-5-formamido-4-imidazolecarboxamide. 10-Formyltetrahydrofolate + 1-(5'-Phosphoribosyl)-5-amino-4-imidazolecarboxamide <=> Tetrahydrofolate + 1-(5'-Phosphoribosyl)-5-formamido-4-imidazolecarboxamide (R04560, EC 2.1.2.3). Catalysed by phosphoribosylaminoimidazolecarboxamide formyltransferase / IMP cyclohydrolase: THMB_1274.
11) 1-(5'-Phosphoribosyl)-5-formamido-4-imidazolecarboxamide <=> IMP. IMP + H2O <=> 1-(5'-Phosphoribosyl)-5-formamido-4-imidazolecarboxamide (R01127, EC 3.5.4.10). Catalysed by phosphoribosylaminoimidazolecarboxamide formyltransferase / IMP cyclohydrolase: THMB_1274.

[Guanine ribonucleotide biosynthesis, IMP => GDP,GTP (module M00050, partly present)]
1) IMP => Xanthosine 5'-phosphate. IMP + NAD+ + H2O <=> Xanthosine 5'-phosphate + NADH + H+ (R01130, EC 1.1.1.205). Catalysed by IMP dehydrogenase: THMB_1372.
2) Xanthosine 5'-phosphate => GMP. ATP + Xanthosine 5'-phosphate + Ammonia <=> AMP + Diphosphate + GMP (R01230, EC 6.3.5.2). Catalysed by GMP synthase (glutamine-hydrolysing): guaA (THMB_1865). Alternatively: ATP + Xanthosine 5'-phosphate + L-Glutamine + H2O <=> AMP + Diphosphate + GMP + L-Glutamate (R01231, EC 6.3.5.2). Catalysed by GMP synthase (glutamine-hydrolysing): guaA.
3) GMP <=> GDP. ATP + GMP <=> ADP + GDP (R00332, EC 2.7.4.8). Catalysed by guanylate kinase: THMB_1731.
4) GDP <=> GTP. Reaction R00330. No gene is listed for this step.

[Adenine ribonucleotide biosynthesis, IMP => ADP,ATP (module M00049, partly present)]
1) IMP => N6-(1,2-Dicarboxyethyl)-AMP. GTP + IMP + L-Aspartate <=> GDP + Orthophosphate + N6-(1,2-Dicarboxyethyl)-AMP (R01135, EC 6.3.4.4). Catalysed by adenylosuccinate synthase: THMB_1119.
2) N6-(1,2-Dicarboxyethyl)-AMP => AMP. N6-(1,2-Dicarboxyethyl)-AMP <=> Fumarate + AMP (R01083, EC 4.3.2.2). Catalysed by adenylosuccinate lyase: THMB_1118.
3) AMP <=> ADP. ATP + AMP <=> 2 ADP (R00127, EC 2.7.4.3). Catalysed by adenylate kinase: THMB_1511.
4) ADP <=> ATP. Reaction R00331. No gene is listed for this step.

[Guanine ribonucleotide degradation, GMP => Urate (module M00959, partly present)]
1) GMP => Guanosine. GMP + H2O <=> Guanosine + Orthophosphate (R01227, EC 3.1.3.5). Catalysed by 5'/3'-nucleotidase: THMB_1703; 5'-nucleotidase / UDP-sugar diphosphatase: THMB_1928.
2) Guanosine <=> Guanine. Guanosine + Orthophosphate <=> Guanine + alpha-D-Ribose 1-phosphate (R02147, EC 2.4.2.1). Catalysed by purine-nucleoside phosphorylase: THMB_1636, THMB_1779.
3) Guanine => Xanthine. Reaction R01676. No gene is listed for this step.
4) Xanthine => Urate. Reaction R02103 or R02107. No gene is listed for this step.

[Further reactions]
IMP => Inosine. IMP + H2O <=> Inosine + Orthophosphate (R01126, EC 3.1.3.5). Catalysed by 5'/3'-nucleotidase: THMB_1703; 5'-nucleotidase / UDP-sugar diphosphatase: THMB_1928.
AMP => Adenosine. AMP + H2O <=> Adenosine + Orthophosphate (R00183, EC 3.1.3.5). Catalysed by 5'/3'-nucleotidase: THMB_1703; 5'-nucleotidase / UDP-sugar diphosphatase: THMB_1928.
Inosine <=> Hypoxanthine. Inosine + Orthophosphate <=> Hypoxanthine + alpha-D-Ribose 1-phosphate (R01863, EC 2.4.2.1). Catalysed by purine-nucleoside phosphorylase: THMB_1636, THMB_1779.
D-Ribose 5-phosphate => 5-Phospho-alpha-D-ribose 1-diphosphate. ATP + D-Ribose 5-phosphate <=> AMP + 5-Phospho-alpha-D-ribose 1-diphosphate (R01049, EC 2.7.6.1). Catalysed by ribose-phosphate pyrophosphokinase: THMB_1669.
1-(5'-Phosphoribosyl)-5-amino-4-imidazolecarboxamide <=> 5-Amino-4-imidazolecarboxyamide. 1-(5'-Phosphoribosyl)-5-amino-4-imidazolecarboxamide + Diphosphate <=> 5-Amino-4-imidazolecarboxyamide + 5-Phospho-alpha-D-ribose 1-diphosphate (R04378, EC 2.4.2.7). Catalysed by adenine phosphoribosyltransferase: THMB_1411.
Hypoxanthine => IMP. IMP + Diphosphate <=> Hypoxanthine + 5-Phospho-alpha-D-ribose 1-diphosphate (R01132, EC 2.4.2.8). Catalysed by hypoxanthine phosphoribosyltransferase: THMB_0213.
Adenine <=> Deoxyadenosine. Deoxyadenosine + Orthophosphate <=> Adenine + 2-Deoxy-D-ribose 1-phosphate (R02557, EC 2.4.2.1). Catalysed by purine-nucleoside phosphorylase: THMB_1636, THMB_1779.
dAMP <=> dADP. ATP + dAMP <=> ADP + dADP (R01547, EC 2.7.4.3). Catalysed by adenylate kinase: THMB_1511.
dAMP <=> Deoxyadenosine. dAMP + H2O <=> Deoxyadenosine + Orthophosphate (R02088, EC 3.1.3.5). Catalysed by 5'/3'-nucleotidase: THMB_1703; 5'-nucleotidase / UDP-sugar diphosphatase: THMB_1928.
Deoxyinosine <=> Hypoxanthine. Deoxyinosine + Orthophosphate <=> Hypoxanthine + 2-Deoxy-D-ribose 1-phosphate (R02748, EC 2.4.2.1). Catalysed by purine-nucleoside phosphorylase: THMB_1636, THMB_1779.
AMP <=> Adenine. AMP + Diphosphate <=> Adenine + 5-Phospho-alpha-D-ribose 1-diphosphate (R00190, EC 2.4.2.7). Catalysed by adenine phosphoribosyltransferase: THMB_1411.
Adenosine <=> Adenine. Adenosine + Orthophosphate <=> Adenine + alpha-D-Ribose 1-phosphate (R01561, EC 2.4.2.1). Catalysed by purine-nucleoside phosphorylase: THMB_1636, THMB_1779.
Xanthine => Xanthosine 5'-phosphate. Xanthosine 5'-phosphate + Diphosphate <=> Xanthine + 5-Phospho-alpha-D-ribose 1-diphosphate (R02142, EC 2.4.2.8). Catalysed by hypoxanthine phosphoribosyltransferase: THMB_0213.
Xanthosine 5'-phosphate => Xanthosine. Xanthosine 5'-phosphate + H2O <=> Xanthosine + Orthophosphate (R02719, EC 3.1.3.5). Catalysed by 5'/3'-nucleotidase: THMB_1703; 5'-nucleotidase / UDP-sugar diphosphatase: THMB_1928.
Xanthosine <=> Xanthine. Xanthosine + Orthophosphate <=> Xanthine + alpha-D-Ribose 1-phosphate (R02297, EC 2.4.2.1). Catalysed by purine-nucleoside phosphorylase: THMB_1636, THMB_1779.
ADP => dADP. dADP + Thioredoxin disulfide + H2O <=> Thioredoxin + ADP (R02017, EC 1.17.4.1). Catalysed by ribonucleoside-diphosphate reductase alpha chain: THMB_0114.
ATP => ADP. ATP + H2O <=> ADP + Orthophosphate (R00086, EC 3.6.1.15). Catalysed by nucleoside-triphosphatase: THMB_0032.
ATP => AMP. ATP + H2O <=> AMP + Diphosphate (R00087, EC 3.6.1.9). Catalysed by nucleoside triphosphate diphosphatase: THMB_0935.
ATP => dATP. ATP + Formate <=> dATP + CO2 + H2O (R11634, EC 1.1.98.6). Catalysed by ribonucleoside-triphosphate reductase (formate): THMB_0392.
Guanine => GMP. GMP + Diphosphate <=> Guanine + 5-Phospho-alpha-D-ribose 1-diphosphate (R01229, EC 2.4.2.8). Catalysed by hypoxanthine phosphoribosyltransferase: THMB_0213.
GDP => dGDP. dGDP + Thioredoxin disulfide + H2O <=> GDP + Thioredoxin (R02019, EC 1.17.4.1). Catalysed by ribonucleoside-diphosphate reductase alpha chain: THMB_0114.
dGTP => dGMP. dGTP + H2O <=> dGMP + Diphosphate (R01855, EC 3.6.1.-). Catalysed by XTP/dITP diphosphohydrolase: THMB_0155.
dGMP <=> Deoxyguanosine. dGMP + H2O <=> Deoxyguanosine + Orthophosphate (R01968, EC 3.1.3.5). Catalysed by 5'/3'-nucleotidase: THMB_1703; 5'-nucleotidase / UDP-sugar diphosphatase: THMB_1928.
dGMP <=> dGDP. ATP + dGMP <=> ADP + dGDP (R02090, EC 2.7.4.8). Catalysed by guanylate kinase: THMB_1731.
N6-Succino-2-amino-2'-deoxyadenylate => dZMP. N6-Succino-2-amino-2'-deoxyadenylate <=> dZMP + Fumarate (R12851, EC 4.3.2.2). Catalysed by adenylosuccinate lyase: THMB_1118.
dZMP => dZDP. dZMP + ATP <=> dZDP + ADP (R12852, EC 2.7.4.8). Catalysed by guanylate kinase: THMB_1731.
Deoxyguanosine <=> Guanine. Deoxyguanosine + Orthophosphate <=> Guanine + 2-Deoxy-D-ribose 1-phosphate (R01969, EC 2.4.2.1). Catalysed by purine-nucleoside phosphorylase: THMB_1636, THMB_1779.
GTP => GMP. GTP + H2O <=> GMP + Diphosphate (R00426, EC 3.6.1.9). Catalysed by nucleoside triphosphate diphosphatase: THMB_0935.
GTP => Guanosine 3'-diphosphate 5'-triphosphate. ATP + GTP <=> AMP + Guanosine 3'-diphosphate 5'-triphosphate (R00429, EC 2.7.6.5). Catalysed by GTP diphosphokinase / guanosine-3',5'-bis(diphosphate) 3'-diphosphatase: THMB_0747.
Guanosine 3',5'-bis(diphosphate) <=> GDP. Guanosine 3',5'-bis(diphosphate) + H2O <=> GDP + Diphosphate (R00336, EC 3.1.7.2). Catalysed by GTP diphosphokinase / guanosine-3',5'-bis(diphosphate) 3'-diphosphatase: THMB_0747.
GTP => dGTP. GTP + Formate <=> dGTP + CO2 + H2O (R11633, EC 1.1.98.6). Catalysed by ribonucleoside-triphosphate reductase (formate): THMB_0392.
ITP => IMP. ITP + H2O <=> IMP + Diphosphate (R00720, EC 3.6.1.66). Catalysed by XTP/dITP diphosphohydrolase: THMB_0155; nucleoside triphosphate diphosphatase: THMB_0935.
ADP-ribose => D-Ribose 5-phosphate. ADP-ribose + H2O <=> AMP + D-Ribose 5-phosphate (R01054, EC 3.6.1.13, 3.6.1.-). Catalysed by ADP-ribose diphosphatase: THMB_1206.
alpha-D-Ribose 1-phosphate <=> D-Ribose 5-phosphate (R01057, EC 5.4.2.7). Catalysed by phosphopentomutase: THMB_0163.
XTP => Xanthosine 5'-phosphate. XTP + H2O <=> Xanthosine 5'-phosphate + Diphosphate (R02720, EC 3.6.1.66). Catalysed by XTP/dITP diphosphohydrolase: THMB_0155.
dITP => 2'-Deoxyinosine 5'-phosphate. dITP + H2O <=> 2'-Deoxyinosine 5'-phosphate + Diphosphate (R03531, EC 3.6.1.66). Catalysed by XTP/dITP diphosphohydrolase: THMB_0155.
3'-AMP => Adenosine. 3'-AMP + H2O <=> Adenosine + Orthophosphate (R01562, EC 3.1.3.6). Catalysed by 5'/3'-nucleotidase: THMB_1703.
Guanosine 3'-phosphate => Guanosine. Guanosine 3'-phosphate + H2O <=> Guanosine + Orthophosphate (R02148, EC 3.1.3.6). Catalysed by 5'/3'-nucleotidase: THMB_1703.

[Compounds on the reference map, across all species]
ATP; ADP; CO2; Ammonia; AMP; GDP; Glycine; DNA; GTP; RNA; Glyoxylate; 3'-Phosphoadenylyl sulfate; Adenosine 3',5'-bisphosphate; Sulfate; L-Glutamine; ITP; Urea; IDP; D-Ribose 5-phosphate; 5-Phospho-alpha-D-ribose 1-diphosphate; IMP; dATP; GMP; Adenine; Carbamoyl phosphate; dADP; Oxalate; Adenosine; Adenylyl sulfate; Guanine; Hypoxanthine; dGTP; HCO3-; Inosine; ADP-ribose; Deoxyguanosine; dAMP; dGDP; dGMP; Urate; Xanthine; Guanosine; Allantoate; Deoxyadenosine; 3',5'-Cyclic AMP; (S)-Ureidoglycolate; alpha-D-Ribose 1-phosphate; Xanthosine 5'-phosphate; XTP; Oxalureate; 3',5'-Cyclic GMP; Guanosine 3',5'-bis(diphosphate); P1,P4-Bis(5'-adenosyl)tetraphosphate; P1,P4-Bis(5'-guanosyl) tetraphosphate; dIDP; dITP; 3'-AMP; Oxamate; Xanthosine; (S)-Ureidoglycine; (R)(-)-Allantoin; (S)-Allantoin; 2',3'-Cyclic AMP; N-Formiminoglycine; 5-Phosphoribosylamine; Aminoimidazole ribotide; Adenosine tetraphosphate; Inosine 5'-tetraphosphate; N6-(1,2-Dicarboxyethyl)-AMP; 5'-Phosphoribosylglycinamide; 5-Amino-4-imidazolecarboxyamide; 5'-Phosphoribosyl-N-formylglycinamide; P1,P4-Bis(5'-xanthosyl) tetraphosphate; Guanosine 3'-diphosphate 5'-triphosphate; 2-(Formamido)-N1-(5'-phosphoribosyl)acetamidine; 1-(5'-Phosphoribosyl)-5-amino-4-imidazolecarboxamide; 1-(5'-Phosphoribosyl)-5-formamido-4-imidazolecarboxamide; 1-(5-Phospho-D-ribosyl)-5-amino-4-imidazolecarboxylate; 1-(5'-Phosphoribosyl)-5-amino-4-(N-succinocarboxamide)-imidazole; 5-Aminoimidazole; Deoxyinosine; Urate-3-ribonucleoside; 5-Ureido-4-imidazole carboxylate; 5-Amino-4-imidazole carboxylate; Acetyl adenylate; Guanosine 3'-phosphate; 2',3'-Cyclic GMP; Imidazolone; 2'-Deoxyinosine 5'-phosphate; P1,P3-Bis(5'-adenosyl) triphosphate; 5'-Benzoylphosphoadenosine; 5'-Butyrylphosphoinosine; 5-Hydroxyisourate; 5-Hydroxy-2-oxo-4-ureido-2,5-dihydro-1H-imidazole-5-carboxylate; 5-Carboxyamino-1-(5-phospho-D-ribosyl)imidazole; N6-Succino-2-amino-2'-deoxyadenylate; dZMP; dZDP; dZTP; 8-Hydroxyadenine; 2,8-Dihydroxyadenine

[Modules complete in this genome]
De novo purine biosynthesis, PRPP + glutamine => IMP (M00048)
PRPP biosynthesis, ribose-5P => PRPP (M00005)

[Related pathways]
Pentose phosphate pathway; Arginine biosynthesis; Alanine, aspartate and glutamate metabolism; Glycine, serine and threonine metabolism; Histidine metabolism; Glyoxylate and dicarboxylate metabolism; Thiamine metabolism; Riboflavin metabolism; Folate biosynthesis
